Pathway: Carbon metabolism - Arcobacter suis
KEGG pathway asui01200
Organism: Arcobacter suis (Prokaryotes > Bacteria > Campylobacterota > Arcobacter)
The steps and any description are KEGG's general ones. This genome's genes are matched to them by orthology.
Class: Pathway map

Carbon metabolism is the most basic aspect of life. This map presents an overall view of central carbon metabolism, where the number of carbons is shown for each compound denoted by a circle, excluding a cofactor (CoA, CoM, THF, or THMPT) that is replaced by an asterisk. The map contains carbon utilization pathways of glycolysis (map00010), pentose phosphate pathway (map00030), and citrate cycle (map00020), and six known carbon fixation pathways (map00710 and map00720) as well as some pathways of methane metabolism (map00680). The six carbon fixation pathways are: (1) reductive pentose phosphate cycle (Calvin cycle) in plants and cyanobacteria that perform oxygenic photosynthesis, (2) reductive citrate cycle in photosynthetic green sulfur bacteria and some chemolithoautotrophs, (3) 3-hydroxypropionate bi-cycle in photosynthetic green nonsulfur bacteria, two variants of 4-hydroxybutyrate pathways in Crenarchaeota called (4) hydroxypropionate-hydroxybutyrate cycle and (5) dicarboxylate-hydroxybutyrate cycle, and (6) reductive acetyl-CoA pathway in methanogenic bacteria.

[Glycolysis, core module involving three-carbon compounds (module M00002, complete in this genome)]
1) Glycerone phosphate <=> D-Glyceraldehyde 3-phosphate. D-Glyceraldehyde 3-phosphate <=> Glycerone phosphate (R01015, EC 5.3.1.1). Catalysed by triosephosphate isomerase (TIM): tpiA (ASUIS_2379).
2) D-Glyceraldehyde 3-phosphate <=> 3-Phospho-D-glyceroyl phosphate. D-Glyceraldehyde 3-phosphate + Orthophosphate + NAD+ <=> 3-Phospho-D-glyceroyl phosphate + NADH + H+ (R01061, EC 1.2.1.12). Catalysed by glyceraldehyde 3-phosphate dehydrogenase (phosphorylating): ASUIS_0136, gapA (ASUIS_2381).
3) 3-Phospho-D-glyceroyl phosphate <=> 3-Phospho-D-glycerate. ATP + 3-Phospho-D-glycerate <=> ADP + 3-Phospho-D-glyceroyl phosphate (R01512, EC 2.7.2.3). Catalysed by phosphoglycerate kinase: pgk (ASUIS_2380).
4) 3-Phospho-D-glycerate <=> 2-Phospho-D-glycerate. 2-Phospho-D-glycerate <=> 3-Phospho-D-glycerate (R01518, EC 5.4.2.12). Catalysed by 2,3-bisphosphoglycerate-independent phosphoglycerate mutase: pgm (ASUIS_2245).
5) 2-Phospho-D-glycerate <=> Phosphoenolpyruvate. 2-Phospho-D-glycerate <=> Phosphoenolpyruvate + H2O (R00658, EC 4.2.1.11). Catalysed by enolase 1/2/3: eno (ASUIS_2474).
6) Phosphoenolpyruvate => Pyruvate. ATP + Pyruvate <=> ADP + Phosphoenolpyruvate (R00200, EC 2.7.1.40). Catalysed by pyruvate kinase: pykF (ASUIS_0331).

[Pentose phosphate pathway, non-oxidative phase, fructose-6P => ribose-5P (module M00007, complete in this genome)]
1) D-Fructose 6-phosphate + D-Glyceraldehyde 3-phosphate <=> D-Erythrose 4-phosphate + D-Xylulose 5-phosphate (R01067, EC 2.2.1.1). Catalysed by transketolase: tkt (ASUIS_0245).
2) D-Erythrose 4-phosphate + D-Fructose 6-phosphate <=> Sedoheptulose 7-phosphate + D-Glyceraldehyde 3-phosphate. Sedoheptulose 7-phosphate + D-Glyceraldehyde 3-phosphate <=> D-Erythrose 4-phosphate + D-Fructose 6-phosphate (R08575, EC 2.2.1.2). Catalysed by transaldolase: tal (ASUIS_0298).
3) Sedoheptulose 7-phosphate + D-Glyceraldehyde 3-phosphate <=> D-Ribose 5-phosphate + D-Xylulose 5-phosphate (R01641, EC 2.2.1.1). Catalysed by transketolase: tkt.
4) D-Xylulose 5-phosphate <=> D-Ribulose 5-phosphate. D-Ribulose 5-phosphate <=> D-Xylulose 5-phosphate (R01529, EC 5.1.3.1). Catalysed by ribulose-phosphate 3-epimerase: rpe (ASUIS_1719).
5) D-Ribulose 5-phosphate <=> D-Ribose 5-phosphate. D-Ribose 5-phosphate <=> D-Ribulose 5-phosphate (R01056, EC 5.3.1.6). Catalysed by ribose 5-phosphate isomerase B: rpiB (ASUIS_0733).

[Citrate cycle, first carbon oxidation, oxaloacetate => 2-oxoglutarate (module M00010, complete in this genome)]
1) Oxaloacetate + Acetyl-CoA <=> Citrate. Citrate + CoA <=> Acetyl-CoA + H2O + Oxaloacetate (R00351, EC 2.3.3.1, 2.3.3.5). Catalysed by citrate synthase: gltA (ASUIS_0398); 2-methylcitrate synthase: prpC (ASUIS_0363).
2) Citrate => Isocitrate. Citrate <=> cis-Aconitate + H2O (R01325, EC 4.2.1.3). Catalysed by aconitate hydratase 2 / 2-methylisocitrate dehydratase: acnB (ASUIS_1059). Then: Isocitrate <=> cis-Aconitate + H2O (R01900, EC 4.2.1.3). Catalysed by aconitate hydratase 2 / 2-methylisocitrate dehydratase: acnB. Alternatively: Citrate <=> Isocitrate (R01324, EC 4.2.1.3). Catalysed by aconitate hydratase 2 / 2-methylisocitrate dehydratase: acnB.
3) Isocitrate => 2-Oxoglutarate. Isocitrate + NADP+ <=> Oxalosuccinate + NADPH + H+ (R01899, EC 1.1.1.42). Catalysed by isocitrate dehydrogenase: icd (ASUIS_1234). Then: Oxalosuccinate <=> 2-Oxoglutarate + CO2 (R00268, EC 1.1.1.42). Catalysed by isocitrate dehydrogenase: icd. Alternatively: Isocitrate + NADP+ <=> 2-Oxoglutarate + CO2 + NADPH + H+ (R00267, EC 1.1.1.42). Catalysed by isocitrate dehydrogenase: icd.

[Pyruvate oxidation, pyruvate => acetyl-CoA (module M00307, complete in this genome)]
1) Pyruvate + Thiamin diphosphate => 2-(alpha-Hydroxyethyl)thiamine diphosphate. Pyruvate + Thiamin diphosphate <=> 2-(alpha-Hydroxyethyl)thiamine diphosphate + CO2 (R00014, EC 1.2.4.1). Catalysed by pyruvate dehydrogenase E1 component: aceE (ASUIS_1612).
2) 2-(alpha-Hydroxyethyl)thiamine diphosphate + Enzyme N6-(lipoyl)lysine <=> [Dihydrolipoyllysine-residue acetyltransferase] S-acetyldihydrolipoyllysine + Thiamin diphosphate (R03270, EC 1.2.4.1). Catalysed by pyruvate dehydrogenase E1 component: aceE.
3) [Dihydrolipoyllysine-residue acetyltransferase] S-acetyldihydrolipoyllysine => Acetyl-CoA + Enzyme N6-(dihydrolipoyl)lysine. Acetyl-CoA + Enzyme N6-(dihydrolipoyl)lysine <=> CoA + [Dihydrolipoyllysine-residue acetyltransferase] S-acetyldihydrolipoyllysine (R02569, EC 2.3.1.12). Catalysed by pyruvate dehydrogenase E2 component (dihydrolipoyllysine-residue acetyltransferase): aceF (ASUIS_1611).
- Alternative to steps 1-3: Pyruvate => Acetyl-CoA. Pyruvate + CoA + NAD+ <=> Acetyl-CoA + CO2 + NADH + H+ (R00209, EC 1.2.1.104). Catalysed by pyruvate dehydrogenase E1 component: aceE; dihydrolipoyl dehydrogenase: lpdA (ASUIS_1610); pyruvate dehydrogenase E2 component (dihydrolipoyllysine-residue acetyltransferase): aceF. Alternatively: 2 Reduced ferredoxin + Acetyl-CoA + CO2 + 2 H+ <=> 2 Oxidized ferredoxin + Pyruvate + CoA (R01196, EC 1.2.7.1, 1.2.7.11). Catalysed by pyruvate ferredoxin oxidoreductase alpha subunit: porA (ASUIS_0180); pyruvate ferredoxin oxidoreductase beta subunit: porB (ASUIS_0179); pyruvate ferredoxin oxidoreductase delta subunit: porD (ASUIS_0181); pyruvate ferredoxin oxidoreductase gamma subunit: porG (ASUIS_0182); 2-oxoglutarate/2-oxoacid ferredoxin oxidoreductase subunit alpha: oorA (ASUIS_1713); 2-oxoglutarate/2-oxoacid ferredoxin oxidoreductase subunit beta: oorB (ASUIS_1714). Alternatively: Pyruvate + CoA + Oxidized flavodoxin <=> Acetyl-CoA + CO2 + Reduced flavodoxin (R10866, EC 1.2.8.1). Catalysed by pyruvate synthase (flavodoxin) subunit B: porB; pyruvate synthase (flavodoxin) subunit C: porG; pyruvate synthase (flavodoxin) subunit D: porD.
4) Enzyme N6-(dihydrolipoyl)lysine => Enzyme N6-(lipoyl)lysine. Enzyme N6-(dihydrolipoyl)lysine + NAD+ <=> Enzyme N6-(lipoyl)lysine + NADH + H+ (R07618, EC 1.8.1.4). Catalysed by dihydrolipoyl dehydrogenase: lpdA.

[Cysteine biosynthesis, serine => cysteine (module M00021, complete in this genome)]
1) L-Serine => O-Acetyl-L-serine. L-Serine + Acetyl-CoA <=> O-Acetyl-L-serine + CoA (R00586, EC 2.3.1.30). Catalysed by serine O-acetyltransferase: cysE (ASUIS_1588).
2) O-Acetyl-L-serine + Hydrogen sulfide => L-Cysteine. O-Acetyl-L-serine + Hydrogen sulfide <=> L-Cysteine + Acetate (R00897, EC 2.5.1.47). Catalysed by cysteine synthase: cysK (ASUIS_2598).

[Phosphate acetyltransferase-acetate kinase pathway, acetyl-CoA => acetate (module M00579, complete in this genome)]
1) Acetyl-CoA <=> Acetyl phosphate. Acetyl-CoA + Orthophosphate <=> CoA + Acetyl phosphate (R00230, EC 2.3.1.8). Catalysed by phosphate acetyltransferase: pta (ASUIS_0607).
2) Acetyl phosphate <=> Acetate. ATP + Acetate <=> ADP + Acetyl phosphate (R00315, EC 2.7.2.1). Catalysed by acetate kinase: ackA1 (ASUIS_0606), ackA2 (ASUIS_0608).

[Reductive pentose phosphate cycle (Calvin cycle) (module M00165, partly present)]
1) CO2 + D-Ribulose 1,5-bisphosphate => 3-Phospho-D-glycerate. Reaction R00024. No gene is listed for this step.
2) 3-Phospho-D-glycerate <=> 3-Phospho-D-glyceroyl phosphate. Reaction R01512 (pgk), as in step 3 of module M00002.
3) 3-Phospho-D-glyceroyl phosphate <=> D-Glyceraldehyde 3-phosphate. Reaction R01061 (ASUIS_0136, gapA), as in step 2 of module M00002.
4) D-Glyceraldehyde 3-phosphate <=> Glycerone phosphate. Reaction R01015 (tpiA), as in step 1 of module M00002.
5) D-Glyceraldehyde 3-phosphate + Glycerone phosphate <=> D-Fructose 1,6-bisphosphate. D-Fructose 1,6-bisphosphate <=> Glycerone phosphate + D-Glyceraldehyde 3-phosphate (R01068, EC 4.1.2.13). Catalysed by fructose-bisphosphate aldolase, class II: fbaA (ASUIS_0450).
6) D-Fructose 1,6-bisphosphate => D-Fructose 6-phosphate. D-Fructose 1,6-bisphosphate + H2O <=> D-Fructose 6-phosphate + Orthophosphate (R00762, EC 3.1.3.11). Catalysed by fructose-1,6-bisphosphatase I: fbp (ASUIS_1319).
7) D-Fructose 6-phosphate + D-Glyceraldehyde 3-phosphate <=> D-Erythrose 4-phosphate + D-Xylulose 5-phosphate. Reaction R01067 (tkt), as in step 1 of module M00007.
8) D-Erythrose 4-phosphate + Glycerone phosphate => Sedoheptulose 1,7-bisphosphate. Sedoheptulose 1,7-bisphosphate <=> Glycerone phosphate + D-Erythrose 4-phosphate (R01829, EC 4.1.2.13). Catalysed by fructose-bisphosphate aldolase, class II: fbaA.
9) From the product of step 7: D-Erythrose 4-phosphate + D-Fructose 6-phosphate <=> Sedoheptulose 7-phosphate + D-Glyceraldehyde 3-phosphate. Reaction R08575 (tal), as in step 2 of module M00007.
10) From the product of step 8: Sedoheptulose 1,7-bisphosphate => Sedoheptulose 7-phosphate. Reaction R01845. No gene is listed for this step.
11) Sedoheptulose 7-phosphate + D-Glyceraldehyde 3-phosphate <=> D-Ribose 5-phosphate + D-Xylulose 5-phosphate. Reaction R01641 (tkt), as in step 3 of module M00007.
12) D-Ribose 5-phosphate <=> D-Ribulose 5-phosphate. Reaction R01056 (rpiB), as in step 5 of module M00007.
13) From the product of step 11: D-Xylulose 5-phosphate <=> D-Ribulose 5-phosphate. Reaction R01529 (rpe), as in step 4 of module M00007.
14) D-Ribulose 5-phosphate => D-Ribulose 1,5-bisphosphate. Reaction R01523. No gene is listed for this step.

[Citrate cycle (TCA cycle, Krebs cycle) (module M00009, partly present)]
1) Acetyl-CoA + Oxaloacetate <=> Citrate. Reaction R00351 (gltA, prpC), as in step 1 of module M00010.
2) Citrate => Isocitrate. Reaction R01325 (acnB), as in step 2 of module M00010. Then: Reaction R01900 (acnB), as in step 2 of module M00010. Alternatively: Reaction R01324 (acnB), as in step 2 of module M00010.
3) Isocitrate => 2-Oxoglutarate. Reaction R01899 (icd), as in step 3 of module M00010. Then: Reaction R00268 (icd), as in step 3 of module M00010. Alternatively: Reaction R00267 (icd), as in step 3 of module M00010.
4) 2-Oxoglutarate + Enzyme N6-(lipoyl)lysine => [Dihydrolipoyllysine-residue succinyltransferase] S-succinyldihydrolipoyllysine. Reaction R00621 then R03316 or R01700. No gene is listed for this step.
5) [Dihydrolipoyllysine-residue succinyltransferase] S-succinyldihydrolipoyllysine => Succinyl-CoA + Enzyme N6-(dihydrolipoyl)lysine. Reaction R02570. No gene is listed for this step.
6) Enzyme N6-(dihydrolipoyl)lysine => Enzyme N6-(lipoyl)lysine. Reaction R07618 (lpdA), as in step 4 of module M00307.
- Alternative to steps 4-5: 2-Oxoglutarate <=> Succinyl-CoA. 2 Reduced ferredoxin + Succinyl-CoA + CO2 + 2 H+ <=> 2 Oxidized ferredoxin + 2-Oxoglutarate + CoA (R01197, EC 1.2.7.11, 1.2.7.3). Catalysed by 2-oxoglutarate/2-oxoacid ferredoxin oxidoreductase subunit alpha: oorA; 2-oxoglutarate/2-oxoacid ferredoxin oxidoreductase subunit beta: oorB; 2-oxoglutarate ferredoxin oxidoreductase subunit delta: oorD (ASUIS_1712); 2-oxoglutarate ferredoxin oxidoreductase subunit gamma: oorC (ASUIS_1715).
7) Succinyl-CoA <=> Succinate. Reaction R00405 or R00432 or R00727 or R10343. No gene is listed for this step.
8) Succinate <=> Fumarate. Quinone + Succinate <=> Hydroquinone + Fumarate (R02164, EC 1.3.5.1). Catalysed by succinate dehydrogenase flavoprotein subunit: sdhA (ASUIS_0095).
9) Fumarate <=> (S)-Malate. (S)-Malate <=> Fumarate + H2O (R01082, EC 4.2.1.2). Catalysed by fumarate hydratase, class I: fumA (ASUIS_2145); fumarate hydratase, class II: fumC (ASUIS_0500).
10) (S)-Malate => Oxaloacetate. (S)-Malate + NAD+ <=> Oxaloacetate + NADH + H+ (R00342, EC 1.1.1.37). Catalysed by malate dehydrogenase: mdh (ASUIS_1615). Alternatively: (S)-Malate + Quinone <=> Oxaloacetate + Hydroquinone (R00361, EC 1.1.5.4). Catalysed by malate dehydrogenase (quinone): mqo (ASUIS_0630).

[Methylcitrate cycle (module M00982, partly present)]
1) Oxaloacetate + Propanoyl-CoA <=> 2-Methylcitrate. 2-Methylcitrate + CoA <=> Propanoyl-CoA + Oxaloacetate + H2O (R00931, EC 2.3.3.5). Catalysed by 2-methylcitrate synthase: prpC.
2) 2-Methylcitrate => 2-Methyl-trans-aconitate. 2-Methylcitrate <=> 2-Methyl-trans-aconitate + H2O (R11263, EC 4.2.1.117). Catalysed by 2-methylcitrate dehydratase (2-methyl-trans-aconitate forming): acnD (ASUIS_0362).
3) 2-Methyl-trans-aconitate <=> (Z)-But-2-ene-1,2,3-tricarboxylate (R11264, EC 5.3.3.-). Catalysed by 2-methylaconitate isomerase: prpF (ASUIS_0361).
4) (Z)-But-2-ene-1,2,3-tricarboxylate <=> (2S,3R)-3-Hydroxybutane-1,2,3-tricarboxylate. (2S,3R)-3-Hydroxybutane-1,2,3-tricarboxylate <=> (Z)-But-2-ene-1,2,3-tricarboxylate + H2O (R04425, EC 4.2.1.99). Catalysed by aconitate hydratase 2 / 2-methylisocitrate dehydratase: acnB.
5) (2S,3R)-3-Hydroxybutane-1,2,3-tricarboxylate <=> Succinate. (2S,3R)-3-Hydroxybutane-1,2,3-tricarboxylate <=> Pyruvate + Succinate (R00409, EC 4.1.3.30). Catalysed by methylisocitrate lyase: prpB (ASUIS_0364).
6) Succinate <=> Fumarate. Reaction R02164 (sdhA), as in step 8 of module M00009.
7) Fumarate <=> (S)-Malate. Reaction R01082 (fumA, fumC), as in step 9 of module M00009.
8) (S)-Malate => Oxaloacetate. Reaction R00342 (mdh), as in step 10 of module M00009. Alternatively: Reaction R00361 (mqo), as in step 10 of module M00009.

[Serine biosynthesis, glycerate-3P => serine (module M00020, partly present)]
1) 3-Phospho-D-glycerate => 3-Phosphonooxypyruvate. 3-Phospho-D-glycerate + NAD+ <=> 3-Phosphonooxypyruvate + NADH + H+ (R01513, EC 1.1.1.95). Catalysed by D-3-phosphoglycerate dehydrogenase / 2-oxoglutarate reductase: serA (ASUIS_2319).
2) 3-Phosphonooxypyruvate => O-Phospho-L-serine. Reaction R04173. No gene is listed for this step.
3) O-Phospho-L-serine => L-Serine. O-Phospho-L-serine + H2O <=> L-Serine + Orthophosphate (R00582, EC 3.1.3.3). Catalysed by phosphoserine phosphatase: serB (ASUIS_0297).

[Further reactions]
- Acetyl-CoA => Malonyl-CoA. ATP + Acetyl-CoA + HCO3- <=> ADP + Orthophosphate + Malonyl-CoA (R00742, EC 6.4.1.2). Catalysed by acetyl-CoA carboxylase, biotin carboxylase subunit: accC (ASUIS_0087); acetyl-CoA carboxylase carboxyl transferase subunit alpha: accA (ASUIS_2312); acetyl-CoA carboxylase carboxyl transferase subunit beta: accD (ASUIS_0568); acetyl-CoA carboxylase biotin carboxyl carrier protein: accB (ASUIS_0086).
- 3-Hydroxypropionyl-CoA => Propenoyl-CoA. 3-Hydroxypropionyl-CoA <=> Propenoyl-CoA + H2O (R03045, EC 4.2.1.17). Catalysed by 3-hydroxyacyl-CoA dehydrogenase / enoyl-CoA hydratase / 3-hydroxybutyryl-CoA epimerase: fadJ (ASUIS_1053).
- L-erythro-3-Methylmalyl-CoA <=> 2-Methylfumaryl-CoA. L-erythro-3-Methylmalyl-CoA <=> 2-Methylfumaryl-CoA + H2O (R05076, EC 4.2.1.148). Catalysed by 2-methylfumaryl-CoA hydratase: ASUIS_2143.
- Crotonoyl-CoA <=> (S)-3-Hydroxybutanoyl-CoA. (S)-3-Hydroxybutanoyl-CoA <=> Crotonoyl-CoA + H2O (R03026, EC 4.2.1.17). Catalysed by 3-hydroxyacyl-CoA dehydrogenase / enoyl-CoA hydratase / 3-hydroxybutyryl-CoA epimerase: fadJ.
- (S)-3-Hydroxybutanoyl-CoA <=> Acetoacetyl-CoA. (S)-3-Hydroxybutanoyl-CoA + NAD+ <=> Acetoacetyl-CoA + NADH + H+ (R01975, EC 1.1.1.35). Catalysed by 3-hydroxyacyl-CoA dehydrogenase / enoyl-CoA hydratase / 3-hydroxybutyryl-CoA epimerase: fadJ.
- Acetoacetyl-CoA <=> Acetyl-CoA. 2 Acetyl-CoA <=> CoA + Acetoacetyl-CoA (R00238, EC 2.3.1.16, 2.3.1.9). Catalysed by acetyl-CoA C-acetyltransferase: fadI (ASUIS_1054).
- Pyruvate => Oxaloacetate. ATP + Pyruvate + HCO3- <=> ADP + Orthophosphate + Oxaloacetate (R00344, EC 6.4.1.1). Catalysed by pyruvate carboxylase subunit A: pycA (ASUIS_0705); pyruvate carboxylase subunit B: oadA1 (ASUIS_0229), oadA2 (ASUIS_1325).
- alpha-D-Glucose 6-phosphate <=> D-Fructose 6-phosphate (R13199, EC 5.3.1.9). Catalysed by glucose-6-phosphate isomerase: pgi (ASUIS_1736).
- Hydrogen peroxide => Oxygen. 2 Hydrogen peroxide <=> Oxygen + 2 H2O (R00009, EC 1.11.1.6). Catalysed by catalase: katA (ASUIS_1787).
- Glycine => L-Serine. 5,10-Methylenetetrahydrofolate + Glycine + H2O <=> Tetrahydrofolate + L-Serine (R00945, EC 2.1.2.1). Catalysed by glycine hydroxymethyltransferase: glyA1 (ASUIS_0751), glyA2 (ASUIS_1016).
- Glycine => Ammonia. Glycine + Tetrahydrofolate + NAD+ <=> 5,10-Methylenetetrahydrofolate + Ammonia + CO2 + NADH + H+ (R01221, EC 1.4.1.27). Catalysed by dihydrolipoyl dehydrogenase: lpdA.
- Acetate => Acetyl-CoA. ATP + Acetate + CoA <=> AMP + Diphosphate + Acetyl-CoA (R00235, EC 6.2.1.1). Catalysed by acetyl-CoA synthetase: ASUIS_2142.
- 10-Formyltetrahydrofolate => 5,10-Methenyltetrahydrofolate. 5,10-Methenyltetrahydrofolate + H2O <=> 10-Formyltetrahydrofolate + H+ (R01655, EC 3.5.4.9). Catalysed by methylenetetrahydrofolate dehydrogenase (NADP+) / methenyltetrahydrofolate cyclohydrolase: folD (ASUIS_0735).
- 5,10-Methenyltetrahydrofolate => 5,10-Methylenetetrahydrofolate. 5,10-Methylenetetrahydrofolate + NADP+ <=> 5,10-Methenyltetrahydrofolate + NADPH (R01220, EC 1.5.1.5). Catalysed by methylenetetrahydrofolate dehydrogenase (NADP+) / methenyltetrahydrofolate cyclohydrolase: folD.
- Oxaloacetate => Phosphoenolpyruvate. ATP + Oxaloacetate <=> ADP + Phosphoenolpyruvate + CO2 (R00341, EC 4.1.1.49). Catalysed by phosphoenolpyruvate carboxykinase (ATP): pckA (ASUIS_1327).
- Dihydrolipoylprotein => Lipoylprotein. Dihydrolipoylprotein + NAD+ <=> Lipoylprotein + NADH + H+ (R03815, EC 1.8.1.4). Catalysed by dihydrolipoyl dehydrogenase: lpdA.
- D-Ribose 5-phosphate <=> 5-Phospho-alpha-D-ribose 1-diphosphate. ATP + D-Ribose 5-phosphate <=> AMP + 5-Phospho-alpha-D-ribose 1-diphosphate (R01049, EC 2.7.6.1). Catalysed by ribose-phosphate pyrophosphokinase: prs (ASUIS_0597).
- L-Glutamate => L-threo-3-Methylaspartate. L-threo-3-Methylaspartate <=> L-Glutamate (R00262, EC 5.4.99.1). Catalysed by methylaspartate mutase sigma subunit: gmuS (ASUIS_1232); methylaspartate mutase epsilon subunit: gmuE (ASUIS_1231).
- 2-Oxoglutarate => Succinyl-CoA. 2-Oxoglutarate + CoA + NAD+ <=> Succinyl-CoA + CO2 + NADH + H+ (R08549, EC 1.2.1.105). Catalysed by dihydrolipoyl dehydrogenase: lpdA.
- alpha-D-Glucose 6-phosphate <=> beta-D-Fructose 6-phosphate (R02740, EC 5.3.1.9). Catalysed by glucose-6-phosphate isomerase: pgi.
- L-Serine => Ammonia + Pyruvate. L-Serine <=> Pyruvate + Ammonia (R00220, EC 4.3.1.19). Catalysed by threonine dehydratase: ilvA (ASUIS_2293).
- Formate => CO2. Formate + NAD+ <=> H+ + CO2 + NADH (R00519, EC 1.17.1.9). Catalysed by formate dehydrogenase major subunit: fdhN (ASUIS_0982), fdhPc (ASUIS_1081); formate dehydrogenase iron-sulfur subunit: fdhGIII (ASUIS_0983).

[Modules complete in this genome]
- Cysteine biosynthesis, serine => cysteine (M00021)
- Citrate cycle, first carbon oxidation, oxaloacetate => 2-oxoglutarate (M00010)
- Glycolysis, core module involving three-carbon compounds (M00002)
- PRPP biosynthesis, ribose-5P => PRPP (M00005)
- Pentose phosphate pathway, non-oxidative phase, fructose-6P => ribose-5P (M00007)
- Phosphate acetyltransferase-acetate kinase pathway, acetyl-CoA => acetate (M00579)
- Pyruvate oxidation, pyruvate => acetyl-CoA (M00307)
